A KEGG organism pathway
Organism: Stutzerimonas stutzeri A1501 (Prokaryotes > Bacteria > other Gammaproteobacteria > Stutzerimonas)
Derived from the reference map by orthology, which does not show that the pathway is active here.

Reaction sequence 1
1) 5-Phospho-alpha-D-ribose 1-diphosphate + L-Glutamine => 5-Phosphoribosylamine. 5-Phosphoribosylamine + Diphosphate + L-Glutamate <=> L-Glutamine + 5-Phospho-alpha-D-ribose 1-diphosphate + H2O (R01072, EC 2.4.2.14). Catalysed by amidophosphoribosyltransferase: purF (PST_1784).
2) 5-Phosphoribosylamine => 5'-Phosphoribosylglycinamide. ATP + 5-Phosphoribosylamine + Glycine <=> ADP + Orthophosphate + 5'-Phosphoribosylglycinamide (R04144, EC 6.3.4.13). Catalysed by phosphoribosylamine---glycine ligase: purD (PST_3280).
3) 5'-Phosphoribosylglycinamide => 5'-Phosphoribosyl-N-formylglycinamide. 10-Formyltetrahydrofolate + 5'-Phosphoribosylglycinamide <=> Tetrahydrofolate + 5'-Phosphoribosyl-N-formylglycinamide (R04325, EC 2.1.2.2). Catalysed by phosphoribosylglycinamide formyltransferase 1: purN (PST_2831). Alternatively: Formate + ATP + 5'-Phosphoribosylglycinamide <=> ADP + Orthophosphate + 5'-Phosphoribosyl-N-formylglycinamide (R06974, EC 6.3.1.21). Catalysed by phosphoribosylglycinamide formyltransferase 2: purT (PST_1187).
4) 5'-Phosphoribosyl-N-formylglycinamide => 2-(Formamido)-N1-(5'-phosphoribosyl)acetamidine. ATP + 5'-Phosphoribosyl-N-formylglycinamide + L-Glutamine + H2O <=> ADP + Orthophosphate + 2-(Formamido)-N1-(5'-phosphoribosyl)acetamidine + L-Glutamate (R04463, EC 6.3.5.3). Catalysed by phosphoribosylformylglycinamidine synthase: purL (PST_1180).
5) 2-(Formamido)-N1-(5'-phosphoribosyl)acetamidine => Aminoimidazole ribotide. ATP + 2-(Formamido)-N1-(5'-phosphoribosyl)acetamidine <=> ADP + Orthophosphate + Aminoimidazole ribotide (R04208, EC 6.3.3.1). Catalysed by phosphoribosylformylglycinamidine cyclo-ligase: purM (PST_2830).
6) Aminoimidazole ribotide => 5-Carboxyamino-1-(5-phospho-D-ribosyl)imidazole. ATP + Aminoimidazole ribotide + HCO3- <=> ADP + Orthophosphate + 5-Carboxyamino-1-(5-phospho-D-ribosyl)imidazole (R07404, EC 6.3.4.18). Catalysed by 5-(carboxyamino)imidazole ribonucleotide synthase: purK (PST_0203).
7) 5-Carboxyamino-1-(5-phospho-D-ribosyl)imidazole <=> 1-(5-Phospho-D-ribosyl)-5-amino-4-imidazolecarboxylate (R07405, EC 5.4.99.18). Catalysed by 5-(carboxyamino)imidazole ribonucleotide mutase: purE (PST_0202).
8) 1-(5-Phospho-D-ribosyl)-5-amino-4-imidazolecarboxylate <=> 1-(5'-Phosphoribosyl)-5-amino-4-(N-succinocarboxamide)-imidazole. ATP + 1-(5-Phospho-D-ribosyl)-5-amino-4-imidazolecarboxylate + L-Aspartate <=> ADP + Orthophosphate + 1-(5'-Phosphoribosyl)-5-amino-4-(N-succinocarboxamide)-imidazole (R04591, EC 6.3.2.6). Catalysed by phosphoribosylaminoimidazole-succinocarboxamide synthase: PST_2788.
9) 1-(5'-Phosphoribosyl)-5-amino-4-(N-succinocarboxamide)-imidazole <=> 1-(5'-Phosphoribosyl)-5-amino-4-imidazolecarboxamide. 1-(5'-Phosphoribosyl)-5-amino-4-(N-succinocarboxamide)-imidazole <=> Fumarate + 1-(5'-Phosphoribosyl)-5-amino-4-imidazolecarboxamide (R04559, EC 4.3.2.2). Catalysed by adenylosuccinate lyase: purB (PST_2306).
10) 1-(5'-Phosphoribosyl)-5-amino-4-imidazolecarboxamide => 1-(5'-Phosphoribosyl)-5-formamido-4-imidazolecarboxamide. 10-Formyltetrahydrofolate + 1-(5'-Phosphoribosyl)-5-amino-4-imidazolecarboxamide <=> Tetrahydrofolate + 1-(5'-Phosphoribosyl)-5-formamido-4-imidazolecarboxamide (R04560, EC 2.1.2.3). Catalysed by phosphoribosylaminoimidazolecarboxamide formyltransferase / IMP cyclohydrolase: purH (PST_3279).
11) 1-(5'-Phosphoribosyl)-5-formamido-4-imidazolecarboxamide <=> IMP. IMP + H2O <=> 1-(5'-Phosphoribosyl)-5-formamido-4-imidazolecarboxamide (R01127, EC 3.5.4.10). Catalysed by phosphoribosylaminoimidazolecarboxamide formyltransferase / IMP cyclohydrolase: purH.

Reaction sequence 2 (genes listed for only part of it)
1) AMP => IMP. Reaction R00181. No gene is listed for this step.
2) IMP => Inosine. IMP + H2O <=> Inosine + Orthophosphate (R01126, EC 3.1.3.5, 3.1.3.-). Catalysed by 5'-nucleotidase: ushA (PST_4140); 5'/3'-nucleotidase: surE (PST_1568); GMP/IMP 5'-nucleotidase: PST_0317.
3) From the substrate of step 1: AMP => Adenosine. AMP + H2O <=> Adenosine + Orthophosphate (R00183, EC 3.1.3.5). Catalysed by 5'-nucleotidase: ushA; 5'/3'-nucleotidase: surE.
4) Adenosine => Inosine. Adenosine + H2O <=> Inosine + Ammonia (R01560, EC 3.5.4.4). Catalysed by purine-nucleoside/S-methyl-5'-thioadenosine phosphorylase / adenosine deaminase: PST_3641.
5) Inosine <=> Hypoxanthine. Inosine + Orthophosphate <=> Hypoxanthine + alpha-D-Ribose 1-phosphate (R01863, EC 2.4.2.1). Catalysed by purine-nucleoside/S-methyl-5'-thioadenosine phosphorylase / adenosine deaminase: PST_3641.
6) Hypoxanthine => Xanthine. Hypoxanthine + NAD+ + H2O <=> Xanthine + NADH + H+ (R01768, EC 1.17.1.4). Catalysed by xanthine dehydrogenase YagR molybdenum-binding subunit: PST_0926; xanthine dehydrogenase YagS FAD-binding subunit: PST_0925; xanthine dehydrogenase small subunit: xdhA (PST_3081); xanthine dehydrogenase large subunit: xdhB (PST_3082); xanthine dehydrogenase YagT iron-sulfur-binding subunit: PST_0924.
7) Xanthine => Urate. Xanthine + NAD+ + H2O <=> Urate + NADH + H+ (R02103, EC 1.17.1.4). Catalysed by xanthine dehydrogenase YagR molybdenum-binding subunit: PST_0926; xanthine dehydrogenase YagS FAD-binding subunit: PST_0925; xanthine dehydrogenase small subunit: xdhA; xanthine dehydrogenase large subunit: xdhB; xanthine dehydrogenase YagT iron-sulfur-binding subunit: PST_0924.

Reaction sequence 3
1) IMP => Xanthosine 5'-phosphate. IMP + NAD+ + H2O <=> Xanthosine 5'-phosphate + NADH + H+ (R01130, EC 1.1.1.205). Catalysed by IMP dehydrogenase: guaB (PST_3008).
2) Xanthosine 5'-phosphate => GMP. ATP + Xanthosine 5'-phosphate + Ammonia <=> AMP + Diphosphate + GMP (R01230, EC 6.3.5.2). Catalysed by GMP synthase (glutamine-hydrolysing): guaA (PST_3007). Alternatively: ATP + Xanthosine 5'-phosphate + L-Glutamine + H2O <=> AMP + Diphosphate + GMP + L-Glutamate (R01231, EC 6.3.5.2). Catalysed by GMP synthase (glutamine-hydrolysing): guaA.
3) GMP <=> GDP. ATP + GMP <=> ADP + GDP (R00332, EC 2.7.4.8). Catalysed by guanylate kinase: gmk (PST_0461).
4) GDP <=> GTP. ATP + GDP <=> ADP + GTP (R00330, EC 2.7.4.6). Catalysed by nucleoside-diphosphate kinase: ndk (PST_3035).

Reaction sequence 4
1) IMP => N6-(1,2-Dicarboxyethyl)-AMP. GTP + IMP + L-Aspartate <=> GDP + Orthophosphate + N6-(1,2-Dicarboxyethyl)-AMP (R01135, EC 6.3.4.4). Catalysed by adenylosuccinate synthase: purA (PST_3663).
2) N6-(1,2-Dicarboxyethyl)-AMP => AMP. N6-(1,2-Dicarboxyethyl)-AMP <=> Fumarate + AMP (R01083, EC 4.3.2.2). Catalysed by adenylosuccinate lyase: purB.
3) AMP <=> ADP. ATP + AMP <=> 2 ADP (R00127, EC 2.7.4.3). Catalysed by adenylate kinase: adk (PST_2744).
4) ADP <=> ATP. ATP + NDP <=> ADP + Nucleoside triphosphate (R00331, EC 2.7.4.6). Catalysed by nucleoside-diphosphate kinase: ndk.

Reaction sequence 5
1) ADP => dADP. dADP + Thioredoxin disulfide + H2O <=> Thioredoxin + ADP (R02017, EC 1.17.4.1). Catalysed by ribonucleoside-diphosphate reductase alpha chain: PST_0109, nrdA (PST_1637); ribonucleoside-diphosphate reductase beta chain: nrdB (PST_1636).
2) dADP <=> dATP. ATP + dADP <=> ADP + dATP (R01137, EC 2.7.4.6). Catalysed by nucleoside-diphosphate kinase: ndk.
3) New starting compound: GDP => dGDP. dGDP + Thioredoxin disulfide + H2O <=> GDP + Thioredoxin (R02019, EC 1.17.4.1). Catalysed by ribonucleoside-diphosphate reductase alpha chain: PST_0109, nrdA; ribonucleoside-diphosphate reductase beta chain: nrdB.
4) dGDP <=> dGTP. ATP + dGDP <=> ADP + dGTP (R01857, EC 2.7.4.6). Catalysed by nucleoside-diphosphate kinase: ndk.
5) New starting compound: CDP => dCDP. dCDP + Thioredoxin disulfide + H2O <=> Thioredoxin + CDP (R02024, EC 1.17.4.1). Catalysed by ribonucleoside-diphosphate reductase alpha chain: PST_0109, nrdA; ribonucleoside-diphosphate reductase beta chain: nrdB.
6) dCDP => dCTP. ATP + dCDP <=> ADP + dCTP (R02326, EC 2.7.4.6). Catalysed by nucleoside-diphosphate kinase: ndk.
7) New starting compound: UDP => dUDP. dUDP + Thioredoxin disulfide + H2O <=> Thioredoxin + UDP (R02018, EC 1.17.4.1). Catalysed by ribonucleoside-diphosphate reductase alpha chain: PST_0109, nrdA; ribonucleoside-diphosphate reductase beta chain: nrdB.
8) dUDP => dUTP. ATP + dUDP <=> ADP + dUTP (R02331, EC 2.7.4.6). Catalysed by nucleoside-diphosphate kinase: ndk.

Reaction sequence 6
1) GMP => Guanosine. GMP + H2O <=> Guanosine + Orthophosphate (R01227, EC 3.1.3.5, 3.1.3.-). Catalysed by 5'-nucleotidase: ushA; 5'/3'-nucleotidase: surE; GMP/IMP 5'-nucleotidase: PST_0317.
2) Guanosine <=> Guanine. Guanosine + Orthophosphate <=> Guanine + alpha-D-Ribose 1-phosphate (R02147, EC 2.4.2.1). Catalysed by purine-nucleoside/S-methyl-5'-thioadenosine phosphorylase / adenosine deaminase: PST_3641.
3) Guanine => Xanthine. Guanine + H2O <=> Xanthine + Ammonia (R01676, EC 3.5.4.3). Catalysed by guanine deaminase: guaD (PST_3084).
4) Xanthine => Urate. Reaction R02103 (PST_0926, PST_0925, xdhA, xdhB, PST_0924), as in step 7 of reaction sequence 2.

Reaction sequence 7 (genes listed for only part of it)
1) Xanthine => Urate. Reaction R02103 (PST_0926, PST_0925, xdhA, xdhB, PST_0924), as in step 7 of reaction sequence 2.
2) Urate => 5-Hydroxyisourate. Reaction R02106 or R09514. No gene is listed for this step.
3) 5-Hydroxyisourate => 5-Hydroxy-2-oxo-4-ureido-2,5-dihydro-1H-imidazole-5-carboxylate. 5-Hydroxyisourate + H2O <=> 5-Hydroxy-2-oxo-4-ureido-2,5-dihydro-1H-imidazole-5-carboxylate (R06601, EC 3.5.2.17). Catalysed by 5-hydroxyisourate hydrolase: PST_3092, PST_3112.
4) 5-Hydroxy-2-oxo-4-ureido-2,5-dihydro-1H-imidazole-5-carboxylate => (S)-Allantoin. 5-Hydroxy-2-oxo-4-ureido-2,5-dihydro-1H-imidazole-5-carboxylate <=> (S)-Allantoin + CO2 (R06604, EC 4.1.1.97). Catalysed by 2-oxo-4-hydroxy-4-carboxy-5-ureidoimidazoline decarboxylase: PST_3094.
5) (S)-Allantoin <=> Allantoate. (S)-Allantoin + H2O <=> Allantoate (R02425, EC 3.5.2.5). Catalysed by allantoinase: PST_3093.
6) Allantoate <=> Urea. Allantoate + H2O <=> (S)-Ureidoglycolate + Urea (R02422, EC 3.5.3.4). Catalysed by allantoicase: alc (PST_3095).

Further reactions
D-Ribose 5-phosphate => 5-Phospho-alpha-D-ribose 1-diphosphate. ATP + D-Ribose 5-phosphate <=> AMP + 5-Phospho-alpha-D-ribose 1-diphosphate (R01049, EC 2.7.6.1). Catalysed by ribose-phosphate pyrophosphokinase: PST_0859, PST_2116, prsA (PST_3189).
1-(5'-Phosphoribosyl)-5-amino-4-imidazolecarboxamide <=> 5-Amino-4-imidazolecarboxyamide. 1-(5'-Phosphoribosyl)-5-amino-4-imidazolecarboxamide + Diphosphate <=> 5-Amino-4-imidazolecarboxyamide + 5-Phospho-alpha-D-ribose 1-diphosphate (R04378, EC 2.4.2.7). Catalysed by adenine phosphoribosyltransferase: apt (PST_1828).
AMP => Adenine. AMP + H2O <=> Adenine + D-Ribose 5-phosphate (R00182, EC 3.2.2.4). Catalysed by AMP nucleosidase: amn (PST_3742); pyrimidine/purine-5'-nucleotide nucleosidase: PST_0111.
Adenine => Hypoxanthine. Adenine + H2O <=> Hypoxanthine + Ammonia (R01244, EC 3.5.4.2). Catalysed by adenine deaminase: add (PST_3608).
Hypoxanthine => IMP. IMP + Diphosphate <=> Hypoxanthine + 5-Phospho-alpha-D-ribose 1-diphosphate (R01132, EC 2.4.2.8). Catalysed by hypoxanthine phosphoribosyltransferase: hpt (PST_3174).
dAMP <=> dADP. ATP + dAMP <=> ADP + dADP (R01547, EC 2.7.4.3). Catalysed by adenylate kinase: adk.
dAMP <=> Deoxyadenosine. dAMP + H2O <=> Deoxyadenosine + Orthophosphate (R02088, EC 3.1.3.5). Catalysed by 5'-nucleotidase: ushA; 5'/3'-nucleotidase: surE.
AMP <=> Adenine. AMP + Diphosphate <=> Adenine + 5-Phospho-alpha-D-ribose 1-diphosphate (R00190, EC 2.4.2.7). Catalysed by adenine phosphoribosyltransferase: apt.
Adenosine <=> Adenine. Adenosine + Orthophosphate <=> Adenine + alpha-D-Ribose 1-phosphate (R01561, EC 2.4.2.1). Catalysed by purine-nucleoside/S-methyl-5'-thioadenosine phosphorylase / adenosine deaminase: PST_3641.
Xanthine => Xanthosine 5'-phosphate. Xanthosine 5'-phosphate + Diphosphate <=> Xanthine + 5-Phospho-alpha-D-ribose 1-diphosphate (R02142, EC 2.4.2.22, 2.4.2.8). Catalysed by hypoxanthine phosphoribosyltransferase: hpt; xanthine phosphoribosyltransferase: xpt (PST_0487).
Xanthosine 5'-phosphate => Xanthosine. Xanthosine 5'-phosphate + H2O <=> Xanthosine + Orthophosphate (R02719, EC 3.1.3.5). Catalysed by 5'-nucleotidase: ushA; 5'/3'-nucleotidase: surE.
(S)-Ureidoglycine => (S)-Ureidoglycolate. (S)-Ureidoglycine + H2O <=> (S)-Ureidoglycolate + Ammonia (R05554, EC 3.5.3.26). Catalysed by (S)-ureidoglycine aminohydrolase: PST_2947.
(S)-Ureidoglycolate <=> Urea + Glyoxylate. (S)-Ureidoglycolate <=> Glyoxylate + Urea (R00776, EC 4.3.2.3). Catalysed by ureidoglycolate lyase: allA (PST_3096).
Urea => HCO3- + Ammonia. Urea + 2 H2O <=> HCO3- + 2 Ammonia (R13420, EC 3.5.1.5). Catalysed by urease subunit alpha: ureC (PST_3729); urease subunit beta: ureB (PST_3728); urease subunit gamma: ureA (PST_3727).
Carbamoyl phosphate => HCO3- + Ammonia. ATP + Ammonia + HCO3- <=> ADP + Carbamoyl phosphate + H2O (R00150, EC 2.7.2.2). Catalysed by carbamate kinase: arcC-1 (PST_0674), arcC-2 (PST_3980).
P1,P4-Bis(5'-adenosyl)tetraphosphate => ADP. P1,P4-Bis(5'-adenosyl)tetraphosphate + H2O <=> 2 ADP (R00125, EC 3.6.1.41). Catalysed by bis(5'-nucleosyl)-tetraphosphatase (symmetrical): apaH (PST_0724).
ATP => AMP. ATP + H2O <=> AMP + Diphosphate (R00087, EC 3.6.1.9). Catalysed by nucleoside triphosphate diphosphatase: PST_2668.
ATP => 3',5'-Cyclic AMP. ATP <=> 3',5'-Cyclic AMP + Diphosphate (R00089, EC 4.6.1.1). Catalysed by adenylate cyclase: PST_2461; adenylate cyclase, class 1: cyaA (PST_0516).
3',5'-Cyclic AMP => AMP. 3',5'-Cyclic AMP + H2O <=> AMP (R00191, EC 3.1.4.53). Catalysed by 3',5'-cyclic-AMP phosphodiesterase: PST_3812.
ATP => dATP. ATP + Formate <=> dATP + CO2 + H2O (R11634, EC 1.1.98.6). Catalysed by ribonucleoside-triphosphate reductase (formate): PST_3509.
Guanine => GMP. GMP + Diphosphate <=> Guanine + 5-Phospho-alpha-D-ribose 1-diphosphate (R01229, EC 2.4.2.22, 2.4.2.8). Catalysed by hypoxanthine phosphoribosyltransferase: hpt; xanthine phosphoribosyltransferase: xpt.
dGTP => dGMP. dGTP + H2O <=> dGMP + Diphosphate (R01855, EC 3.6.1.-). Catalysed by XTP/dITP diphosphohydrolase: PST_1578, PST_3973.
dGMP <=> Deoxyguanosine. dGMP + H2O <=> Deoxyguanosine + Orthophosphate (R01968, EC 3.1.3.5). Catalysed by 5'-nucleotidase: ushA; 5'/3'-nucleotidase: surE.
dGMP <=> dGDP. ATP + dGMP <=> ADP + dGDP (R02090, EC 2.7.4.8). Catalysed by guanylate kinase: gmk.
N6-Succino-2-amino-2'-deoxyadenylate => dZMP. N6-Succino-2-amino-2'-deoxyadenylate <=> dZMP + Fumarate (R12851, EC 4.3.2.2). Catalysed by adenylosuccinate lyase: purB.
dZMP => dZDP. dZMP + ATP <=> dZDP + ADP (R12852, EC 2.7.4.8). Catalysed by guanylate kinase: gmk.
dZDP => dZTP. dZDP + ATP <=> dZTP + ADP (R12853, EC 2.7.4.6). Catalysed by nucleoside-diphosphate kinase: ndk.
dGTP => Deoxyguanosine. dGTP + H2O <=> Deoxyguanosine + Triphosphate (R01856, EC 3.1.5.1). Catalysed by dGTPase: dgt (PST_1588), PST_2384.
GTP => GMP. GTP + H2O <=> GMP + Diphosphate (R00426, EC 3.6.1.9). Catalysed by nucleoside triphosphate diphosphatase: PST_2668.
GTP => Guanosine 3'-diphosphate 5'-triphosphate. ATP + GTP <=> AMP + Guanosine 3'-diphosphate 5'-triphosphate (R00429, EC 2.7.6.5). Catalysed by GTP pyrophosphokinase: relA (PST_2669); GTP diphosphokinase / guanosine-3',5'-bis(diphosphate) 3'-diphosphatase: spoT (PST_0459).
Guanosine 3'-diphosphate 5'-triphosphate <=> Guanosine 3',5'-bis(diphosphate). Guanosine 3'-diphosphate 5'-triphosphate + H2O <=> Guanosine 3',5'-bis(diphosphate) + Orthophosphate (R03409, EC 3.6.1.11, 3.6.1.40). Catalysed by exopolyphosphatase / guanosine-5'-triphosphate,3'-diphosphate pyrophosphatase: ppx (PST_0542).
Guanosine 3',5'-bis(diphosphate) <=> GDP. Guanosine 3',5'-bis(diphosphate) + H2O <=> GDP + Diphosphate (R00336, EC 3.1.7.2). Catalysed by GTP diphosphokinase / guanosine-3',5'-bis(diphosphate) 3'-diphosphatase: spoT.
GTP => 3',5'-Cyclic GMP. GTP <=> 3',5'-Cyclic GMP + Diphosphate (R00434, EC 4.6.1.1). Catalysed by adenylate cyclase: PST_2461; adenylate cyclase, class 1: cyaA.
GTP => dGTP. GTP + Formate <=> dGTP + CO2 + H2O (R11633, EC 1.1.98.6). Catalysed by ribonucleoside-triphosphate reductase (formate): PST_3509.
IDP <=> ITP. ATP + IDP <=> ADP + ITP (R00722, EC 2.7.4.6). Catalysed by nucleoside-diphosphate kinase: ndk.
ITP => IMP. ITP + H2O <=> IMP + Diphosphate (R00720, EC 3.6.1.66). Catalysed by XTP/dITP diphosphohydrolase: PST_1578, PST_3973; nucleoside triphosphate diphosphatase: PST_2668.
ADP-ribose => D-Ribose 5-phosphate. ADP-ribose + H2O <=> AMP + D-Ribose 5-phosphate (R01054, EC 3.6.1.13, 3.6.1.-). Catalysed by ADP-ribose diphosphatase: PST_3814; ADP compounds hydrolase: nudE (PST_0318).
alpha-D-Ribose 1-phosphate <=> D-Ribose 5-phosphate (R01057, EC 5.4.2.2). Catalysed by phosphoglucomutase: pgm (PST_4152); phosphomannomutase / phosphoglucomutase: PST_0470.
XTP => Xanthosine 5'-phosphate. XTP + H2O <=> Xanthosine 5'-phosphate + Diphosphate (R02720, EC 3.6.1.66). Catalysed by XTP/dITP diphosphohydrolase: PST_1578, PST_3973.
dIDP <=> dITP. ATP + dIDP <=> ADP + dITP (R03530, EC 2.7.4.6). Catalysed by nucleoside-diphosphate kinase: ndk.
dITP => 2'-Deoxyinosine 5'-phosphate. dITP + H2O <=> 2'-Deoxyinosine 5'-phosphate + Diphosphate (R03531, EC 3.6.1.66). Catalysed by XTP/dITP diphosphohydrolase: PST_1578, PST_3973.
3'-AMP => Adenosine. 3'-AMP + H2O <=> Adenosine + Orthophosphate (R01562, EC 3.1.3.6). Catalysed by 5'/3'-nucleotidase: surE.
Guanosine 3'-phosphate => Guanosine. Guanosine 3'-phosphate + H2O <=> Guanosine + Orthophosphate (R02148, EC 3.1.3.6). Catalysed by 5'/3'-nucleotidase: surE.
Sulfate => Adenylyl sulfate. ATP + Sulfate <=> Diphosphate + Adenylyl sulfate (R00529, EC 2.7.7.4). Catalysed by bifunctional enzyme CysN/CysC: cysN (PST_1051); sulfate adenylyltransferase subunit 2: cysD (PST_1050).
Adenylyl sulfate => 3'-Phosphoadenylyl sulfate. ATP + Adenylyl sulfate <=> ADP + 3'-Phosphoadenylyl sulfate (R00509, EC 2.7.1.25). Catalysed by adenylylsulfate kinase: cysC (PST_1400); bifunctional enzyme CysN/CysC: cysN.

This pathway is Purine metabolism - Stutzerimonas stutzeri A1501.
KEGG pathway psa00230
Class: Metabolism > Nucleotide metabolism

Modules complete in this genome
De novo purine biosynthesis, PRPP + glutamine => IMP (M00048)
Adenine ribonucleotide biosynthesis, IMP => ADP,ATP (M00049)
Guanine ribonucleotide biosynthesis, IMP => GDP,GTP (M00050)
Deoxyribonucleotide biosynthesis, ADP/GDP/CDP/UDP => dATP/dGTP/dCTP/dUTP (M00053)
PRPP biosynthesis, ribose-5P => PRPP (M00005)
Guanine ribonucleotide degradation, GMP => Urate (M00959)
Adenine ribonucleotide degradation, AMP => Urate (M00958)
